Urea cycle in Streptococcus parauberis KRS 02083
Subsystem of AGORA2 Streptococcus parauberis KRS 02083, a genome-scale metabolic model of Streptococcus parauberis KRS 02083, version 2.01. It holds 4 reactions and 5 genes.

1. L-Glutamate 5-Semialdehyde Dehydratase (Spontaneous) (G5SADs)
   L-Glutamate 5-semialdehyde → 1-Pyrroline-5-carboxylate + H2O + H+  (cytosol)
   Rhea 28237; KEGG R03314; MetaNetX MNXR99897

2. Glycine Amidinotransferase, Cytosolic (GLYAMDTRc), EC 2.1.4.1
   L-arginine + Glycine ⇌ guanidinoacetic acid + Ornithine  (cytosol)
   Genes: SPJ1_RS08820 or SPJ1_RS03895
   MetaNetX MNXR100312

3. ornithine carbamoyltransferase (OCBT), EC 2.1.3.3
   Carbamoyl phosphate + Ornithine ⇌ L-citrulline + H+ + phosphate  (cytosol)
   Genes: 1207545.3.836_21.peg
   MetaNetX MNXR51003

4. Ornithine Decarboxylase (ORNDC), EC 4.1.1.17
   H+ + Ornithine → CO2 + Putrescine  (cytosol)
   Genes: WP_004234791.1 or SPJ1_RS02610
   Rhea 22967; KEGG R00670; MetaNetX MNXR102209